A KEGG organism pathway
Organism: Bacillus sp. 1s-1 (Prokaryotes > Bacteria > Bacilli > Bacillus)
The steps and any description are KEGG's general ones. This genome's genes are matched to them by orthology.
Only part of this genome's gene assignments is listed here.

[Reactions]
* Malonyl-CoA + Acyl-carrier protein => Malonyl-[acyl-carrier protein]. Malonyl-CoA + Acyl-carrier protein <=> CoA + Malonyl-[acyl-carrier protein] (R01626, EC 2.3.1.39). Catalysed by [acyl-carrier-protein] S-malonyltransferase: fabD (CJO35_08925).

This pathway is Mycolic acid biosynthesis - Bacillus sp. 1s-1.
KEGG pathway bacj00074
Class: Metabolism > Lipid metabolism
